Biosynthesis of cofactors - Vibrio cholerae O1 MJ-1236 (part 2 of 2)
KEGG pathway vcj01240
Organism: Vibrio cholerae O1 MJ-1236 (Prokaryotes > Bacteria > other Gammaproteobacteria > Vibrio)
Derived from the reference map by orthology, which does not show that the pathway is active here.

NAD biosynthesis, aspartate => quinolinate => NAD (module M00115, complete in this genome)
(3) Quinolinate => Nicotinate D-ribonucleotide. Nicotinate D-ribonucleotide + Diphosphate + CO2 <=> Quinolinate + 5-Phospho-alpha-D-ribose 1-diphosphate (R03348, EC 2.4.2.19). Catalysed by nicotinate-nucleotide pyrophosphorylase (carboxylating): VCD_001933.
(4) Nicotinate D-ribonucleotide => Deamino-NAD+. ATP + Nicotinate D-ribonucleotide <=> Diphosphate + Deamino-NAD+ (R03005, EC 2.7.7.18). Catalysed by nicotinate-nucleotide adenylyltransferase: VCD_000044.
(5) Deamino-NAD+ => NAD+. ATP + Deamino-NAD+ + Ammonia <=> AMP + Diphosphate + NAD+ (R00189, EC 6.3.1.5). Catalysed by NAD+ synthase: VCD_000045.

Coenzyme A biosynthesis, pantothenate => CoA (module M00120, complete in this genome)
(1) Pantothenate => D-4'-Phosphopantothenate. ATP + Pantothenate <=> ADP + D-4'-Phosphopantothenate (R03018, EC 2.7.1.33). Catalysed by type I pantothenate kinase: VCD_001304.
(2) D-4'-Phosphopantothenate => (R)-4'-Phosphopantothenoyl-L-cysteine. CTP + D-4'-Phosphopantothenate + L-Cysteine <=> CMP + Diphosphate + (R)-4'-Phosphopantothenoyl-L-cysteine (R04231, EC 6.3.2.5). Catalysed by phosphopantothenoylcysteine decarboxylase / phosphopantothenate---cysteine ligase: VCD_001401.
(3) (R)-4'-Phosphopantothenoyl-L-cysteine => Pantetheine 4'-phosphate. (R)-4'-Phosphopantothenoyl-L-cysteine <=> Pantetheine 4'-phosphate + CO2 (R03269, EC 4.1.1.36). Catalysed by phosphopantothenoylcysteine decarboxylase / phosphopantothenate---cysteine ligase: VCD_001401.
(4) Pantetheine 4'-phosphate => Dephospho-CoA. ATP + Pantetheine 4'-phosphate <=> Diphosphate + Dephospho-CoA (R03035, EC 2.7.7.3). Catalysed by pantetheine-phosphate adenylyltransferase: VCD_001394.
(5) Dephospho-CoA => CoA. ATP + Dephospho-CoA <=> ADP + CoA (R00130, EC 2.7.1.24). Catalysed by dephospho-CoA kinase: VCD_001928.

Biotin biosynthesis, pimeloyl-ACP/CoA => biotin (module M00123, complete in this genome)
(1) Pimeloyl-[acyl-carrier protein] => 8-Amino-7-oxononanoate. Pimeloyl-[acyl-carrier protein] + L-Alanine <=> 8-Amino-7-oxononanoate + Acyl-carrier protein + CO2 (R10124, EC 2.3.1.47). Catalysed by 8-amino-7-oxononanoate synthase: VCD_003229.
(2) New starting compound: Pimeloyl-CoA => 8-Amino-7-oxononanoate. Pimeloyl-CoA + L-Alanine <=> 8-Amino-7-oxononanoate + CoA + CO2 (R03210, EC 2.3.1.47). Catalysed by 8-amino-7-oxononanoate synthase: VCD_003229.
(3) 8-Amino-7-oxononanoate => 7,8-Diaminononanoate. S-Adenosyl-L-methionine + 8-Amino-7-oxononanoate <=> S-Adenosyl-4-methylthio-2-oxobutanoate + 7,8-Diaminononanoate (R03231, EC 2.6.1.62). Catalysed by adenosylmethionine---8-amino-7-oxononanoate aminotransferase: VCD_003231.
(4) 7,8-Diaminononanoate => Dethiobiotin. ATP + 7,8-Diaminononanoate + CO2 <=> ADP + Orthophosphate + Dethiobiotin (R03182, EC 6.3.3.3). Catalysed by dethiobiotin synthetase: VCD_003227.
(5) Dethiobiotin => Biotin. Dethiobiotin + Sulfur donor + 2 S-Adenosyl-L-methionine + 2 e- + 2 H+ <=> Biotin + 2 L-Methionine + 2 5'-Deoxyadenosine (R01078, EC 2.8.1.6). Catalysed by biotin synthase: VCD_003230.

Molybdenum cofactor biosynthesis, GTP => molybdenum cofactor (module M00880, complete in this genome)
(1) GTP => (8S)-3',8-Cyclo-7,8-dihydroguanosine 5'-triphosphate. GTP + S-Adenosyl-L-methionine + Reduced acceptor <=> (8S)-3',8-Cyclo-7,8-dihydroguanosine 5'-triphosphate + 5'-Deoxyadenosine + L-Methionine + Acceptor (R09394, EC 4.1.99.22). Catalysed by GTP 3',8-cyclase: VCD_003316.
(2) (8S)-3',8-Cyclo-7,8-dihydroguanosine 5'-triphosphate => Precursor Z. (8S)-3',8-Cyclo-7,8-dihydroguanosine 5'-triphosphate + H2O <=> Precursor Z + Diphosphate (R11372, EC 4.6.1.17). Catalysed by cyclic pyranopterin monophosphate synthase: VCD_003314.
(3) Precursor Z => Molybdopterin. Precursor Z + 2 Thiocarboxy-[sulfur-carrier protein] <=> Molybdopterin + 2 Sulfur-carrier protein (R09395, EC 2.8.1.12). Catalysed by molybdopterin synthase catalytic subunit: VCD_003312.
(4) Molybdopterin => Adenylated molybdopterin. ATP + Molybdopterin <=> Diphosphate + Adenylated molybdopterin (R09726, EC 2.7.7.75). Catalysed by molybdopterin adenylyltransferase: VCD_003315.
(5) Adenylated molybdopterin => Molybdoenzyme molybdenum cofactor. Adenylated molybdopterin + Molybdate <=> Molybdoenzyme molybdenum cofactor + AMP + H2O (R09735, EC 2.10.1.1). Catalysed by molybdopterin molybdotransferase: VCD_000704, VCD_002848.

Adenine ribonucleotide biosynthesis, IMP => ADP,ATP (module M00049, complete in this genome)
(1) IMP => N6-(1,2-Dicarboxyethyl)-AMP. GTP + IMP + L-Aspartate <=> GDP + Orthophosphate + N6-(1,2-Dicarboxyethyl)-AMP (R01135, EC 6.3.4.4). Catalysed by adenylosuccinate synthase: VCD_001761.
(2) N6-(1,2-Dicarboxyethyl)-AMP => AMP. N6-(1,2-Dicarboxyethyl)-AMP <=> Fumarate + AMP (R01083, EC 4.3.2.2). Catalysed by adenylosuccinate lyase: VCD_003216.
(3) AMP => ADP. ATP + AMP <=> 2 ADP (R00127, EC 2.7.4.3). Catalysed by adenylate kinase: VCD_003352.
(4) ADP => ATP. ATP + NDP <=> ADP + Nucleoside triphosphate (R00331, EC 2.7.4.6). Catalysed by nucleoside-diphosphate kinase: VCD_003570.

C1-unit interconversion, prokaryotes (module M00140, complete in this genome)
(1) Tetrahydrofolate => 5,10-Methylenetetrahydrofolate. 5,10-Methylenetetrahydrofolate + Glycine + H2O <=> Tetrahydrofolate + L-Serine (R00945, EC 2.1.2.1). Catalysed by glycine hydroxymethyltransferase: VCD_000996, VCD_003394.
(2) 5,10-Methylenetetrahydrofolate <=> 5,10-Methenyltetrahydrofolate. 5,10-Methylenetetrahydrofolate + NADP+ <=> 5,10-Methenyltetrahydrofolate + NADPH (R01220, EC 1.5.1.5). Catalysed by methylenetetrahydrofolate dehydrogenase (NADP+) / methenyltetrahydrofolate cyclohydrolase: VCD_002420.
(3) 5,10-Methenyltetrahydrofolate <=> 10-Formyltetrahydrofolate. 5,10-Methenyltetrahydrofolate + H2O <=> 10-Formyltetrahydrofolate + H+ (R01655, EC 3.5.4.9). Catalysed by methylenetetrahydrofolate dehydrogenase (NADP+) / methenyltetrahydrofolate cyclohydrolase: VCD_002420.
(4) 10-Formyltetrahydrofolate => Tetrahydrofolate. Tetrahydrofolate + Formate + ATP <=> ADP + Orthophosphate + 10-Formyltetrahydrofolate (R00943, EC 6.3.4.3). Catalysed by formate--tetrahydrofolate ligase: VCD_000707.

Lipoic acid biosynthesis, plants and bacteria, octanoyl-ACP => dihydrolipoyl-E2/H (module M00881, complete in this genome)
(1) Octanoyl-[acp] => [Lipoyl-carrier protein E2]-N6-octanoyl-L-lysine. Octanoyl-[acp] + Lipoyl-carrier protein E2 <=> [Lipoyl-carrier protein E2]-N6-octanoyl-L-lysine + Acyl-carrier protein (R12427, EC 2.3.1.181). Catalysed by lipoyl(octanoyl) transferase: VCD_003391.
(2) [Lipoyl-carrier protein E2]-N6-octanoyl-L-lysine => Enzyme N6-(dihydrolipoyl)lysine. [Lipoyl-carrier protein E2]-N6-octanoyl-L-lysine + [Fe-S] cluster scaffold protein carrying a [4Fe-4S]2+ cluster + 2 S-Adenosyl-L-methionine + 2 Reduced [2Fe-2S] ferredoxin + 8 H+ <=> Enzyme N6-(dihydrolipoyl)lysine + [Fe-S] cluster scaffold protein + 2 Hydrogen sulfide + 4 Fe2+ + 2 L-Methionine + 2 5'-Deoxyadenosine + 2 Oxidized [2Fe-2S] ferredoxin (R12423, EC 2.8.1.8). Catalysed by lipoyl synthase: VCD_003392.
(3) From the substrate of step 1: Octanoyl-[acp] => [Glycine cleavage system H]-N6-octanoyl-L-lysine. Octanoyl-[acp] + Glycine cleavage system H <=> [Glycine cleavage system H]-N6-octanoyl-L-lysine + Acyl-carrier protein (R12428, EC 2.3.1.181). Catalysed by lipoyl(octanoyl) transferase: VCD_003391.
(4) [Glycine cleavage system H]-N6-octanoyl-L-lysine => Dihydrolipoylprotein. [Glycine cleavage system H]-N6-octanoyl-L-lysine + [Fe-S] cluster scaffold protein carrying a [4Fe-4S]2+ cluster + 2 S-Adenosyl-L-methionine + 2 Reduced [2Fe-2S] ferredoxin + 8 H+ <=> Dihydrolipoylprotein + [Fe-S] cluster scaffold protein + 2 Hydrogen sulfide + 4 Fe2+ + 2 L-Methionine + 2 5'-Deoxyadenosine + 2 Oxidized [2Fe-2S] ferredoxin (R12424, EC 2.8.1.8). Catalysed by lipoyl synthase: VCD_003392.

Glutathione biosynthesis, glutamate => glutathione (module M00118, complete in this genome)
(1) L-Glutamate => gamma-L-Glutamyl-L-cysteine. ATP + L-Glutamate + L-Cysteine <=> ADP + Orthophosphate + gamma-L-Glutamyl-L-cysteine (R00894, EC 6.3.2.2). Catalysed by glutamate---cysteine ligase: VCD_001050.
(2) gamma-L-Glutamyl-L-cysteine => Glutathione. ATP + gamma-L-Glutamyl-L-cysteine + Glycine <=> ADP + Orthophosphate + Glutathione (R00497, EC 6.3.2.3). Catalysed by glutathione synthase: VCD_001138.

Pimeloyl-ACP biosynthesis, BioC-BioH pathway, malonyl-ACP => pimeloyl-ACP (module M00572, partly present)
(1) Malonyl-[acyl-carrier protein] => Malonyl-[acp] methyl ester. S-Adenosyl-L-methionine + Malonyl-[acyl-carrier protein] <=> S-Adenosyl-L-homocysteine + Malonyl-[acp] methyl ester (R09543, EC 2.1.1.197). Catalysed by malonyl-CoA O-methyltransferase: VCD_003228.
(2) Malonyl-[acp] methyl ester => 3-Ketoglutaryl-[acp] methyl ester. Malonyl-[acp] methyl ester + Malonyl-[acyl-carrier protein] <=> 3-Ketoglutaryl-[acp] methyl ester + CO2 + Acyl-carrier protein (R10115, EC 2.3.1.179, 2.3.1.41). Catalysed by 3-oxoacyl-[acyl-carrier-protein] synthase I: VCD_002260; 3-oxoacyl-[acyl-carrier-protein] synthase II: VCD_002348.
(3) 3-Ketoglutaryl-[acp] methyl ester => 3-Hydroxyglutaryl-[acp] methyl ester. 3-Ketoglutaryl-[acp] methyl ester + NADPH + H+ <=> 3-Hydroxyglutaryl-[acp] methyl ester + NADP+ (R10116, EC 1.1.1.100). Catalysed by 3-oxoacyl-[acyl-carrier protein] reductase: VCD_002346.
(4) 3-Hydroxyglutaryl-[acp] methyl ester => Enoylglutaryl-[acp] methyl ester. 3-Hydroxyglutaryl-[acp] methyl ester <=> Enoylglutaryl-[acp] methyl ester + H2O (R10117, EC 4.2.1.59). Catalysed by 3-hydroxyacyl-[acyl-carrier-protein] dehydratase: VCD_002092.
(5) Enoylglutaryl-[acp] methyl ester => Glutaryl-[acp] methyl ester. Reaction R10118. No gene is listed for this step.
(6) Glutaryl-[acp] methyl ester => 3-Ketopimeloyl-[acp] methyl ester. Glutaryl-[acp] methyl ester + Malonyl-[acyl-carrier protein] <=> 3-Ketopimeloyl-[acp] methyl ester + CO2 + Acyl-carrier protein (R10119, EC 2.3.1.179, 2.3.1.41). Catalysed by 3-oxoacyl-[acyl-carrier-protein] synthase I: VCD_002260; 3-oxoacyl-[acyl-carrier-protein] synthase II: VCD_002348.
(7) 3-Ketopimeloyl-[acp] methyl ester => 3-Hydroxypimeloyl-[acp] methyl ester. 3-Ketopimeloyl-[acp] methyl ester + NADPH + H+ <=> 3-Hydroxypimeloyl-[acp] methyl ester + NADP+ (R10120, EC 1.1.1.100). Catalysed by 3-oxoacyl-[acyl-carrier protein] reductase: VCD_002346.
(8) 3-Hydroxypimeloyl-[acp] methyl ester => Enoylpimeloyl-[acp] methyl ester. 3-Hydroxypimeloyl-[acp] methyl ester <=> Enoylpimeloyl-[acp] methyl ester + H2O (R10121, EC 4.2.1.59). Catalysed by 3-hydroxyacyl-[acyl-carrier-protein] dehydratase: VCD_002092.
(9) Enoylpimeloyl-[acp] methyl ester => Pimeloyl-[acyl-carrier protein] methyl ester. Reaction R10122. No gene is listed for this step.
(10) Pimeloyl-[acyl-carrier protein] methyl ester => Pimeloyl-[acyl-carrier protein]. Pimeloyl-[acyl-carrier protein] methyl ester + H2O <=> Pimeloyl-[acyl-carrier protein] + Methanol (R09725, EC 3.1.1.85). Catalysed by pimeloyl-[acyl-carrier protein] methyl ester esterase: VCD_001649.

Siroheme biosynthesis, glutamyl-tRNA => siroheme (module M00846, partly present)
(1) L-Glutamyl-tRNA(Glu) => (S)-4-Amino-5-oxopentanoate. Reaction R04109 (VCD_002198), as in step 2 of module M00121.
(2) (S)-4-Amino-5-oxopentanoate => 5-Aminolevulinate. Reaction R02272 (VCD_003785), as in step 3 of module M00121.
(3) 5-Aminolevulinate => Porphobilinogen. Reaction R00036 (VCD_001568), as in step 4 of module M00121.
(4) Porphobilinogen => Hydroxymethylbilane. Reaction R00084 (VCD_001580), as in step 5 of module M00121.
(5) Hydroxymethylbilane => Uroporphyrinogen III. Reaction R03165 (VCD_001579), as in step 6 of module M00121.
(6) Uroporphyrinogen III => Precorrin 2. 2 S-Adenosyl-L-methionine + Uroporphyrinogen III <=> 2 S-Adenosyl-L-homocysteine + Precorrin 2 (R03194, EC 2.1.1.107). Catalysed by uroporphyrin-III C-methyltransferase: VCD_001802; uroporphyrin-III C-methyltransferase: VCD_001578.
(7) Precorrin 2 => Sirohydrochlorin. Precorrin 2 + NAD+ <=> Sirohydrochlorin + NADH + H+ (R03947, EC 1.3.1.76). Catalysed by precorrin-2 dehydrogenase: VCD_002978.
(8) Sirohydrochlorin => Siroheme. Reaction R02864. No gene is listed for this step.

Tetrahydrofolate biosynthesis, mediated by ribA and trpF, GTP => THF (module M00840, partly present)
(1) GTP => 2,5-Diamino-6-(5-phospho-D-ribosylamino)pyrimidin-4(3H)-one. Reaction R00425 (VCD_003088, VCD_002073), as in step 1 of module M00125.
(2) 2,5-Diamino-6-(5-phospho-D-ribosylamino)pyrimidin-4(3H)-one => Dihydroneopterin phosphate. Reaction R11072. No gene is listed for this step.
(3) Dihydroneopterin phosphate => 7,8-Dihydroneopterin. Reaction R04621. No gene is listed for this step.
(4) 7,8-Dihydroneopterin => 6-(Hydroxymethyl)-7,8-dihydropterin. 7,8-Dihydroneopterin <=> Glycolaldehyde + 6-(Hydroxymethyl)-7,8-dihydropterin (R03504, EC 4.1.2.25). Catalysed by 7,8-dihydroneopterin aldolase/epimerase/oxygenase: VCD_001081.
(5) 6-(Hydroxymethyl)-7,8-dihydropterin => 6-Hydroxymethyl-7,8-dihydropterin diphosphate. ATP + 6-(Hydroxymethyl)-7,8-dihydropterin <=> AMP + 6-Hydroxymethyl-7,8-dihydropterin diphosphate (R03503, EC 2.7.6.3). Catalysed by 2-amino-4-hydroxy-6-hydroxymethyldihydropteridine diphosphokinase: VCD_001080, VCD_003814.
(6) From the product of step 4: 6-(Hydroxymethyl)-7,8-dihydropterin => Dihydropteroate. 6-(Hydroxymethyl)-7,8-dihydropterin + 4-Aminobenzoate <=> Dihydropteroate + H2O (R03066, EC 2.5.1.15). Catalysed by dihydropteroate synthase: VCD_003773.
(7) From the product of step 5: 6-Hydroxymethyl-7,8-dihydropterin diphosphate => Dihydropteroate. 6-Hydroxymethyl-7,8-dihydropterin diphosphate + 4-Aminobenzoate <=> Diphosphate + Dihydropteroate (R03067, EC 2.5.1.15). Catalysed by dihydropteroate synthase: VCD_003773.
(8) Dihydropteroate => Dihydrofolate. ATP + Dihydropteroate + L-Glutamate <=> ADP + Orthophosphate + Dihydrofolate (R02237, EC 6.3.2.12, 6.3.2.17). Catalysed by dihydrofolate synthase / folylpolyglutamate synthase: VCD_003337.
(9) Dihydrofolate <=> Tetrahydrofolate. Tetrahydrofolate + NAD+ <=> Dihydrofolate + NADH + H+ (R00936, EC 1.5.1.3). Catalysed by dihydrofolate reductase: VCD_001166. Alternatively: Tetrahydrofolate + NADP+ <=> Dihydrofolate + NADPH + H+ (R00939, EC 1.5.1.3). Catalysed by dihydrofolate reductase: VCD_001166.

Pantothenate biosynthesis, valine/L-aspartate => pantothenate (module M00119, partly present)
(1) L-Valine <=> 3-Methyl-2-oxobutanoic acid. L-Valine + 2-Oxoglutarate <=> 3-Methyl-2-oxobutanoic acid + L-Glutamate (R01214, EC 2.6.1.42). Catalysed by branched-chain amino acid aminotransferase: VCD_001497.
(2) 3-Methyl-2-oxobutanoic acid => 2-Dehydropantoate. 5,10-Methylenetetrahydrofolate + 3-Methyl-2-oxobutanoic acid + H2O <=> Tetrahydrofolate + 2-Dehydropantoate (R01226, EC 2.1.2.11). Catalysed by 3-methyl-2-oxobutanoate hydroxymethyltransferase: VCD_001018.
(3) 2-Dehydropantoate => (R)-Pantoate. (R)-Pantoate + NADP+ <=> 2-Dehydropantoate + NADPH + H+ (R02472, EC 1.1.1.169). Catalysed by 2-dehydropantoate 2-reductase: VCD_002036.
(4) New starting compound: L-Aspartate => beta-Alanine. Reaction R00489. No gene is listed for this step.
(5) (R)-Pantoate + beta-Alanine => Pantothenate. ATP + (R)-Pantoate + beta-Alanine <=> AMP + Diphosphate + Pantothenate (R02473, EC 6.3.2.1). Catalysed by pantoate--beta-alanine ligase: VCD_001019.

Further reactions
Hydrogenobyrinate a,c diamide => Cob(II)yrinate a,c diamide. Hydrogenobyrinate a,c diamide + Cobalt ion + ATP + H2O <=> Cob(II)yrinate a,c diamide + Orthophosphate + ADP + H+ (R05227, EC 6.6.1.2). Catalysed by cobaltochelatase CobS: VCD_003682.
Coproporphyrin III => Fe-coproporphyrin III. Fe-coproporphyrin III + 2 H+ <=> Coproporphyrin III + Fe2+ (R11329, EC 4.99.1.9). Catalysed by protoporphyrin/coproporphyrin ferrochelatase: VCD_003351.
D-Fructose 6-phosphate => D-Mannose 6-phosphate. D-Mannose 6-phosphate <=> D-Fructose 6-phosphate (R00772, EC 5.3.1.8). Catalysed by mannose-6-phosphate isomerase: VCD_001352, VCD_002547.
D-Glucose 1-phosphate => UDP-glucose. UTP + D-Glucose 1-phosphate <=> Diphosphate + UDP-glucose (R00289, EC 2.7.7.9). Catalysed by UTP--glucose-1-phosphate uridylyltransferase: VCD_001228.
UDP-glucose => UDP-glucuronate. UDP-glucose + H2O + 2 NAD+ <=> UDP-glucuronate + 2 NADH + 2 H+ (R00286, EC 1.1.1.22). Catalysed by UDPglucose 6-dehydrogenase: VCD_000542.
3-Aminopropanal => beta-Alanine. 3-Aminopropanal + NAD+ + H2O <=> beta-Alanine + NADH + H+ (R00904, EC 1.2.1.3). Catalysed by aldehyde dehydrogenase (NAD+): VCD_003508.
8-Amino-7-(carboxyamino)nonanoate => Dethiobiotin. 8-Amino-7-(carboxyamino)nonanoate + ATP <=> Dethiobiotin + ADP + Orthophosphate (R12934, EC 6.3.3.3). Catalysed by dethiobiotin synthetase: VCD_003227.
Chorismate => 4-Amino-4-deoxychorismate. Chorismate + L-Glutamine <=> 4-Amino-4-deoxychorismate + L-Glutamate (R01716, EC 2.6.1.85). Catalysed by para-aminobenzoate synthetase component II: VCD_001744; para-aminobenzoate synthetase component I: VCD_003033.
4-Amino-4-deoxychorismate => 4-Aminobenzoate. 4-Amino-4-deoxychorismate <=> 4-Aminobenzoate + Pyruvate (R05553, EC 4.1.3.38). Catalysed by 4-amino-4-deoxychorismate lyase: VCD_002349.
Phylloquinone => Phylloquinol. Phylloquinone + NADH + H+ <=> Phylloquinol + NAD+ (R03816, EC 1.6.5.2). Catalysed by NAD(P)H dehydrogenase (quinone): VCD_002209.
GTP => 7,8-Dihydroneopterin 3'-triphosphate. GTP + H2O <=> 7,8-Dihydroneopterin 3'-triphosphate + Formate (R00424, EC 3.5.4.16). Catalysed by GTP cyclohydrolase IA: VCD_000705.
7,8-Dihydroneopterin 3'-triphosphate => 6-Pyruvoyltetrahydropterin. 7,8-Dihydroneopterin 3'-triphosphate <=> 6-Pyruvoyltetrahydropterin + Triphosphate (R04286, EC 4.2.3.12). Catalysed by 6-pyruvoyltetrahydropterin/6-carboxytetrahydropterin synthase: VCD_003037.
4-Methyl-5-(2-phosphooxyethyl)thiazole + 4-Amino-5-hydroxymethyl-2-methylpyrimidine diphosphate => Thiamin monophosphate. 4-Amino-5-hydroxymethyl-2-methylpyrimidine diphosphate + 4-Methyl-5-(2-phosphooxyethyl)thiazole <=> Diphosphate + Thiamin monophosphate (R03223, EC 2.5.1.3). Catalysed by thiamine-phosphate pyrophosphorylase: VCD_001530.
Menaquinone => Menaquinol. Menaquinone + H+ + NADH <=> Menaquinol + NAD+ (R02964, EC 1.6.5.2). Catalysed by NAD(P)H dehydrogenase (quinone): VCD_002209.
NAD+ => NADP+. ATP + NAD+ <=> ADP + NADP+ (R00104, EC 2.7.1.23). Catalysed by NAD+ kinase: VCD_003475.
Dihydrofolate <=> Folate. Dihydrofolate + NAD+ <=> Folate + NADH + H+ (R02235, EC 1.5.1.3). Catalysed by dihydrofolate reductase: VCD_001166.
Folate => Tetrahydrofolate. Tetrahydrofolate + 2 NAD+ <=> Folate + 2 NADH + 2 H+ (R00937, EC 1.5.1.3). Catalysed by dihydrofolate reductase: VCD_001166.
Tetrahydrofolate <=> THF-L-glutamate. ATP + Tetrahydrofolate + L-Glutamate <=> ADP + Orthophosphate + THF-L-glutamate (R00942, EC 6.3.2.17). Catalysed by dihydrofolate synthase / folylpolyglutamate synthase: VCD_003337.
Folate => Tetrahydrofolate. Tetrahydrofolate + 2 NADP+ <=> Folate + 2 NADPH + 2 H+ (R00940, EC 1.5.1.3). Catalysed by dihydrofolate reductase: VCD_001166.
Dihydrofolate <=> Folate. Dihydrofolate + NADP+ <=> Folate + NADPH + H+ (R02236, EC 1.5.1.3). Catalysed by dihydrofolate reductase: VCD_001166.
4-Amino-5-hydroxymethyl-2-methylpyrimidine => 4-Amino-2-methyl-5-(phosphooxymethyl)pyrimidine. ATP + 4-Amino-5-hydroxymethyl-2-methylpyrimidine <=> ADP + 4-Amino-2-methyl-5-(phosphooxymethyl)pyrimidine (R03471, EC 2.7.1.49). Catalysed by hydroxymethylpyrimidine/phosphomethylpyrimidine kinase: VCD_003055.
Enzyme N6-(dihydrolipoyl)lysine <=> Enzyme N6-(lipoyl)lysine. Enzyme N6-(dihydrolipoyl)lysine + NAD+ <=> Enzyme N6-(lipoyl)lysine + NADH + H+ (R07618, EC 1.8.1.4). Catalysed by dihydrolipoyl dehydrogenase: VCD_001725, VCD_001943.
L-Methionine => S-Adenosyl-L-methionine. Orthophosphate + Diphosphate + S-Adenosyl-L-methionine <=> ATP + L-Methionine + H2O (R00177, EC 2.5.1.6). Catalysed by S-adenosylmethionine synthetase: VCD_001134.
Nicotinamide => Nicotinate. Nicotinamide + H2O <=> Nicotinate + Ammonia (R01268, EC 3.5.1.19). Catalysed by nicotinamidase/pyrazinamidase: VCD_000607.
Nicotinate => Nicotinate D-ribonucleotide. Nicotinate D-ribonucleotide + Diphosphate + ADP + Orthophosphate <=> Nicotinate + 5-Phospho-alpha-D-ribose 1-diphosphate + ATP + H2O + H+ (R01724, EC 6.3.4.21). Catalysed by nicotinate phosphoribosyltransferase: VCD_000146.
Cob(I)alamin => Cobamide coenzyme. ATP + Cob(I)alamin <=> Triphosphate + Cobamide coenzyme (R01492, EC 2.5.1.17). Catalysed by cob(I)alamin adenosyltransferase: VCD_003302.
3-(4-Hydroxyphenyl)pyruvate => Homogentisate. 3-(4-Hydroxyphenyl)pyruvate + Oxygen <=> Homogentisate + CO2 (R02521, EC 1.13.11.27). Catalysed by 4-hydroxyphenylpyruvate dioxygenase: VCD_002995.
L-Cysteine => [Enzyme]-S-sulfanylcysteine. [Enzyme]-cysteine + L-Cysteine <=> [Enzyme]-S-sulfanylcysteine + L-Alanine (R07460, EC 2.8.1.7). Catalysed by cysteine desulfurase: VCD_003578.
7,8-Dihydrobiopterin => Tetrahydrobiopterin. Tetrahydrobiopterin + NADP+ <=> 7,8-Dihydrobiopterin + NADPH + H+ (R11765, EC 1.5.1.3). Catalysed by dihydrofolate reductase: VCD_001166.
THF-polyglutamate <=> THF-polyglutamate. ATP + THF-polyglutamate(n) + L-Glutamate <=> ADP + Orthophosphate + THF-polyglutamate(n+1) (R04241, EC 6.3.2.17). Catalysed by dihydrofolate synthase / folylpolyglutamate synthase: VCD_003337.

Other genes on the map
VCD_003757: hypothetical protein [K24843]

Modules complete in this genome
Riboflavin biosynthesis, plants and bacteria, GTP => riboflavin/FMN/FAD (M00125)
Thiamine biosynthesis, prokaryotes, AIR (+ DXP/tyrosine) => TMP/TPP (M00127)
Adenine ribonucleotide biosynthesis, IMP => ADP,ATP (M00049)
De novo pyrimidine biosynthesis, glutamine (+ PRPP) => UMP (M00051)
Pyrimidine ribonucleotide biosynthesis, UMP => UDP/UTP,CDP/CTP (M00052)
C1-unit interconversion, prokaryotes (M00140)
NAD biosynthesis, aspartate => quinolinate => NAD (M00115)
Menaquinone biosynthesis, chorismate (+ polyprenyl-PP) => menaquinol (M00116)
Ubiquinone biosynthesis, prokaryotes, chorismate (+ polyprenyl-PP) => ubiquinol (M00117)
Glutathione biosynthesis, glutamate => glutathione (M00118)
Coenzyme A biosynthesis, pantothenate => CoA (M00120)
Heme biosynthesis, plants and bacteria, glutamate => heme (M00121)
Cobalamin biosynthesis, cobyrinate a,c-diamide => cobalamin (M00122)
Biotin biosynthesis, pimeloyl-ACP/CoA => biotin (M00123)
Pyridoxal phosphate biosynthesis, erythrose-4P => pyridoxal-P (M00124)
Lipoic acid biosynthesis, plants and bacteria, octanoyl-ACP => dihydrolipoyl-E2/H (M00881)
Molybdenum cofactor biosynthesis, GTP => molybdenum cofactor (M00880)
Ubiquinone biosynthesis, O2-independent, prokaryotes, chorismate (+ polyprenyl-PP) => ubiquinol (M00989)
